A KEGG organism pathway
Organism: Pontibacillus sp. ALD_SL1 (Prokaryotes > Bacteria > Bacilli > Pontibacillus)
The steps and any description are KEGG's general ones. This genome's genes are matched to them by orthology.
Only part of this genome's gene assignments is listed here.

## Reactions
- D-Glucose 1-phosphate => UDP-glucose. UTP + D-Glucose 1-phosphate <=> Diphosphate + UDP-glucose (R00289, EC 2.7.7.9). Catalysed by UTP--glucose-1-phosphate uridylyltransferase: galU (IMZ31_16440), galU (IMZ31_16605), galU (IMZ31_17190).

This pathway is Pentose and glucuronate interconversions - Pontibacillus sp. ALD_SL1.
KEGG pathway pona00040
Class: Metabolism > Carbohydrate metabolism
